One subsystem of P1_C10 (Mvgnu/glyclact), a genome-scale metabolic model of an organism or community that the file does not name: 5 reactions and 7 genes.
The model file names no subsystems; reactions are grouped by the subsystem or pathway that their identifiers have in BiGG, VMH, KEGG or MetaCyc, so a group may be only a fragment of its pathway.

reaction | equation | compartment | EC | gene rule | PMID
1,3-propanediol dehydrogenase | 3-Hydroxypropanal + H+ + NADH <-> 1,3-Propanediol + NAD+ | cytosol | 1.1.1.202 | NLLLEJLF_00358 or NLLLEJLF_03397 or NLLLEJLF_03995 | -
Isobutyryl-CoA mutase | Butanoyl-CoA <-> Isobutyryl-CoA | cytosol | 5.4.99.13 | - | -
Inositol 2-dehydrogenase | Myo-Inositol + NAD+ -> 2-Inosose + H+ + NADH | cytosol | 1.1.1.18 | NLLLEJLF_01854 or NLLLEJLF_02396 | -
3-oxoacid CoA-transferase (Succinyl-CoA: acetoacetate) | Acetoacetate + Succinyl-CoA <-> Acetoacetyl-CoA + Succinate | cytosol | 2.8.3.5 | NLLLEJLF_00659 and NLLLEJLF_00660 | -
Vinylacetyl-CoA Delta-isomerase | Vinylacetyl-CoA <-> Crotonoyl-CoA | cytosol | 5.3.3.3 | - | -

Subsystem: Central Metabolism